AGORA2 Salmonella enterica subsp enterica serovar Montevideo str ATCC BAA710: Tyrosine metabolism
Organism: Salmonella enterica subsp enterica serovar Montevideo str ATCC BAA710
14 reactions and 15 genes.

1. 3-Hydroxyphenylacetate,NADH:oxygen oxidoreductase (3-hydroxylating), EC 1.14.13.3
   3-Hydroxyphenylacetate + proton + Nicotinamide adenine dinucleotide - reduced + O2 → (3,4-dihydroxyphenyl)acetate + Water + Nicotinamide adenine dinucleotide  (cytosol)
   Genes: SEEM710_RS41400

2. 3,4-dihydroxyphenylacetate 2,3-dioxygenase, EC 1.13.11.15
   (3,4-dihydroxyphenyl)acetate + O2 → 5-Carboxymethyl-2-hydroxymuconate semialdehyde + proton  (cytosol)
   Genes: SEEM710_RS41420

3. 4 carboxy 2 hydroxymuconate 6 semialdehyde dehydrogenase, EC 1.1.1.312
   5-Carboxymethyl-2-hydroxymuconate semialdehyde + Water + Nicotinamide adenine dinucleotide → 5-Carboxymethyl-2-hydroxymuconate + 2 proton + Nicotinamide adenine dinucleotide - reduced  (cytosol)
   Genes: SEEM710_RS41415

4. 5 carboxymethyl 2 hydroxymuconate delta isomerase, EC 5.3.3.10
   5-Carboxymethyl-2-hydroxymuconate ⇌ 5-Carboxy-2-oxohept-3-enedioate  (cytosol)
   Genes: SEEM710_RS41425

5. 5 carboxy 2 oxohept 3 enedioate decarboxylation, EC 4.1.1.68
   5-Carboxy-2-oxohept-3-enedioate + proton → 2-Hydroxyhepta-2-4-dienedioate + Carbon dioxide  (cytosol)
   Genes: SEEM710_RS41410

6. 2-hydroxyhepta-2,4-diene-1,7-dioate isomerase, EC 4.1.1.68
   2-Hydroxyhepta-2-4-dienedioate ⇌ 2-Oxohept-3-ene-1,7-dioate  (cytosol)
   Genes: SEEM710_RS41410

7. 2-oxo-hept-3-ene-1,7-dioate hydratase, EC 4.2.1.-
   2-Oxohept-3-ene-1,7-dioate + Water → 2,4-Dihydroxyhept-2-enedioate  (cytosol)
   Genes: SEEM710_RS41430

8. 2,4-dihydroxyhept-2-ene-1,7-dioic acid aldolase, EC 4.1.2.52
   2,4-Dihydroxyhept-2-enedioate → Pyruvate + Succinic semialdehyde  (cytosol)
   Genes: SEEM710_RS41435

9. 4-hydroxyphenylacetate,nadh[c]:oxygen oxidoreductase (3-hydroxylating), EC 1.14.13.3
   4-hydroxyphenylacetate + proton + Nicotinamide adenine dinucleotide - reduced + O2 → (3,4-dihydroxyphenyl)acetate + Water + Nicotinamide adenine dinucleotide  (cytosol)
   Genes: SEEM710_RS41400

10. Arogenate dehydrogenase (NAD+), EC 1.3.1.43
   L-Arogenate + Nicotinamide adenine dinucleotide ⇌ Carbon dioxide + Nicotinamide adenine dinucleotide - reduced + L-tyrosine  (cytosol)
   Genes: 749953.3.1154_10_23.peg

11. 2-iminoacetate synthase
   S-Adenosyl-L-methionine + Nicotinamide adenine dinucleotide phosphate - reduced + L-tyrosine ⇌ 5-Deoxyadenosine + proton + Iminoglycine + L-methionine + Nicotinamide adenine dinucleotide phosphate + p-Cresol  (cytosol)
   Genes: 749953.3.2531.peg

12. Tyrosine Transaminase, EC 2.6.1.1, 2.6.1.5, 2.6.1.57, 2.6.1.9
   2-Oxoglutarate + L-tyrosine ⇌ 3-(4-hydroxyphenyl)pyruvate + L-glutamate  (cytosol)
   Genes: 749953.3.1219_21.peg or 749953.3.2604_16.peg or 749953.3.3801_21.peg or 749953.3.39_21.peg or 749953.3.641_20.peg

13. prephenate dehydrogenase, EC 1.3.1.12
   Nicotinamide adenine dinucleotide + Prephenate → 3-(4-hydroxyphenyl)pyruvate + Carbon dioxide + Nicotinamide adenine dinucleotide - reduced  (cytosol)
   Genes: 749953.3.1154_10_23.peg

14. PrephenateNADP+ oxidoreductase(decarboxylating), EC 1.3.1.13
   Nicotinamide adenine dinucleotide phosphate + Prephenate → 3-(4-hydroxyphenyl)pyruvate + Carbon dioxide + Nicotinamide adenine dinucleotide phosphate - reduced  (cytosol)
   Genes: SEEM710_RS28670

Genes: 749953.3.2531.peg, SEEM710_RS41400, SEEM710_RS41415, SEEM710_RS41410, SEEM710_RS41425, SEEM710_RS41435, SEEM710_RS41420, 749953.3.1154_10_23.peg, SEEM710_RS41430, SEEM710_RS28670, 749953.3.1219_21.peg, 749953.3.2604_16.peg, 749953.3.3801_21.peg, 749953.3.39_21.peg, 749953.3.641_20.peg